Escherichia fergusonii ATCC 35469 (cgj-tang/MAMBO_MCMC_run): Exchange and demand reactions
Organism: Escherichia fergusonii ATCC 35469
182 reactions.

Boundary reactions, extracellular, leaves the system: 1,5-Diaminopentane; 2-Hydroxyphenylacetate; (3,4-dihydroxyphenyl)acetate; 3-Hydroxyphenylacetate; 4-Aminobutanoate; (4-hydroxyphenyl)acetaldehyde; Malonate; L-cysteate(1-); acetoacetate; acetaldehyde; 2-Oxoglutarate; L-alanyl-L-aspartate; L-alanyl-L-glutamine; L-alanyl-L-glutamate; L-alanylglycine; L-alanyl-L-histidine; L-alanyl-L-leucine; L-alanyl-L-threonine; Arbutin; arsenite; arsenate; butyrate; butanesulfonate; Cob(II)alamin; Cadmium; carbon dioxide; L-Carnitine; Deoxyinosine; Deoxyuridine; etha; ethanesulfonate; ethanol; Ferrichrome; L-Fucose 1-phosphate; D-Glucose 6-phosphate; D-Galactonate; galactitol; D-Galacturonate; gamma-butyrobetaine; glycolaldehyde; D-glucuronate; Glycyl-L-asparagine; Glycyl-L-aspartate; glycine betaine; Gly-Cys; Glycyl-L-glutamine; Glycyl-L-glutamate; Glycylleucine; Glycyl-L-methionine; Glycylphenylalanine; Glycylproline; Glycyl-L-tyrosine; hexanesulfonate; Hg2+; Inosine; Isethionic acid; (R)-lactate; (S)-lactate; (S)-malate(2-); Maltohexaose; maltotriose; D-Mannose 6-phosphate; D-Methionine; L-methionyl-L-alanine; L-methionine-R-sulfoxide; 3-(n-Morpholino)Propanesulfonic Acid; methanesulfonate; Ammonium; Nitrate; O2; propionate; Diphosphate; Phenylpropanoate; Salicin; D-glucitol; D-serine; Succinate; sulfoacetate; Taurine; trimethylamine; thiosulfate(2-); tyraminium; xanthosine.
Boundary reactions, extracellular, both ways: meso-2,6-Diaminoheptanedioate; 3-methyl-2-oxopentanoate; 4-Aminobenzoate; 4-hydroxybenzoate; acetate; N-acetyl-D-glucosamine; Adenosine; Adenosylcobalamin; D-alanine; L-alanine; L-arabinose; L-argininium(1+); L-asparagine; L-aspartate(1-); calcium(2+); Cob(I)alamin; cellobiose; L-cysteinylglycine; Choline; Citrate; Chloride; Co2+; cytosine; Cu2+; L-cysteine; Cytidine; 2-deoxyadenosine; Deoxycytidine; Deoxyguanosine; 2-deoxy-D-ribose; Fe2+; Fe3+; Formate; D-Fructose; Fumarate; D-Galactose; D-Glucosamine; D-glucose; D-gluconate; L-glutamine; L-glutamate(1-); Glycine; Glycerol; Glycerol 3-phosphate; Guanosine; Reduced glutathione; Guanine; proton; Hydrogen; Water; Hydrogen sulfide; Hexadecanoate (n-C16:0); L-histidine; Hypoxanthine; L-isoleucine; Indole; potassium; L-leucine; L-lysinium(1+); Maltose; D-Mannose; L-methionine; L-Methionine Sulfoxide; magnesium; Mn2+; D-Mannitol; Sodium; Nicotinate; NMN; Nitrite; octadecanoate (n-C18:0); Ornithine; L-phenylalanine; hydrogenphosphate; (R)-Pantothenate; L-proline; Putrescine; Pyridoxamine; Pyridoxal; Pyridoxine; D-ribose; L-Rhamnose; L-serine; sulfate; Spermidine; Sucrose; Thiamin; L-threonine; Thymidine; Trehalose; L-tryptophan; tetradecanoate (n-C14:0); L-tyrosine; uracil; Uridine; L-valine; aldehydo-D-xylose; Zinc.
Boundary reactions, cytosol, leaves the system: Produced biomass.